# De Novo Triacylglycerol Biosynthesis TG(22:0/i-17:0/i-12:0) (PW163221)

Organism: Bos taurus
Category: Metabolic
Propagated by homology from PW037543

## Reactions among these elements
1. Dihydroxyacetone phosphate + NADH => Glycerol 3-phosphate + NAD; enzyme: Glycerol-3-phosphate dehydrogenase [NAD(+)], cytoplasmic (GPD1)
2. Docosanoyl-CoA + Glycerol 3-phosphate => Coenzyme A + LysoPA(22:0/0:0); enzyme: Glycerol-3-phosphate acyltransferase (GNPAT)
3. LysoPA(22:0/0:0) + Isoheptadecanoyl-CoA => Coenzyme A + PA(22:0/i-17:0); enzyme: 1-Acyl-sn-glycerol-3-phosphate acyltransferase (AGPAT1)
4. PA(22:0/i-17:0) + Water => DG(22:0/i-17:0/0:0) + Phosphate; enzyme: Phosphatidate phosphatase
5. DG(22:0/i-17:0/0:0) + Isododecanoyl-CoA => TG(22:0/i-17:0/i-12:0) + Coenzyme A; enzyme: Diacylglycerol O-acyltransferase

## Proteins
Glycerol-3-phosphate dehydrogenase [NAD(+)], cytoplasmic (GPD1, Q5EA88)

## Metabolites
Coenzyme A; DG(22:0/i-17:0/0:0); Dihydroxyacetone phosphate; Docosanoyl-CoA; Glycerol 3-phosphate; Hydrogen Ion; Isododecanoyl-CoA; Isoheptadecanoyl-CoA; LysoPA(22:0/0:0); NAD; NADH; PA(22:0/i-17:0); Phosphate; TG(22:0/i-17:0/i-12:0); Water

## Description
A triglyceride (TG, triacylglycerol, TAG, or triacylglyceride) is an ester derived from glycerol and three fatty acids. Triglycerides are the main constituents of body fat in humans and other animals, as well as vegetable fat. They are also present in the blood to enable the bidirectional transference of adipose fat and blood glucose from the liver, and are a major component of human skin oils. (Wikipedia) De novo biosynthesis of triglycerides is also known as the phosphatidic acid pathway, and it is mainly associated with the liver and adipose tissue. All membrane-localized enzymes are coloured dark green in the image. First, dihydroxyacetone phosphate (or glycerone phosphate) from glycolysis is used by the cytosolic enzyme glycerol-3-phosphate dehydrogenase [NAD(+)] to synthesize sn-glycerol 3-phosphate. Second, the mitochondrial outer membrane enzyme glycerol-3-phosphate acyltransferase esterifies an acyl-group to the sn-1 position of sn-glycerol 3-phosphate to form 1-acyl-sn-glycerol 3-phosphate (lysophosphatidic acid or LPA). The next three steps are localized to the endoplasmic reticulum membrane. The enzyme 1-acyl-sn-glycerol-3-phosphate acyltransferase converts LPA into phosphatidic acid (1,2-diacyl-sn-glycerol 3-phosphate) by esterifying an acyl-group to the sn-2 position of the glycerol backbone. Next, magnesium-dependent phosphatidate phosphatase catalyzes the conversion of phosphatidic acid into diacylglycerol. Last, the enzyme diacylglycerol O-acyltransferase synthesizes triacylglycerol from diacylglycerol and a fatty acyl-CoA.